One subsystem of AGORA2 Staphylococcus aureus M0200, a genome-scale metabolic model of Staphylococcus aureus M0200, version 2.01: 18 reactions and 3 genes.

1. Hydrolysis of L-alanyl-L-aspartate, EC 3.4.11.23
   L-alanyl-L-aspartate + H2O <-> L-alanine + L-aspartate  (cytosol)
   Genes: UGC_RS17145 or UGC_RS12090 or UGC_RS15265

2. Hydrolysis of L-alanyl-L-glutamine, EC 3.4.11.23
   L-alanyl-L-glutamine + H2O <-> L-alanine + L-glutamine  (cytosol)
   Genes: UGC_RS17145 or UGC_RS12090 or UGC_RS15265

3. Hydrolysis of L-alanyl-L-glutamate, EC 3.4.11.23
   L-alanyl-L-glutamate + H2O <-> L-alanine + L-glutamate  (cytosol)
   Genes: UGC_RS17145 or UGC_RS12090 or UGC_RS15265

4. Hydrolysis of L-alanylglycine, EC 3.4.11.23
   L-alanylglycine + H2O <-> L-alanine + Glycine  (cytosol)
   Genes: UGC_RS17145 or UGC_RS12090 or UGC_RS15265

5. Hydrolysis of L-alanyl-L-histidine, EC 3.4.11.23
   L-alanyl-L-histidine + H2O <-> L-alanine + L-histidine  (cytosol)
   Genes: UGC_RS17145 or UGC_RS12090 or UGC_RS15265

6. Hydrolysis of L-alanyl-L-leucine, EC 3.4.11.23
   L-alanyl-L-leucine + H2O <-> L-alanine + L-leucine  (cytosol)
   Genes: UGC_RS17145 or UGC_RS12090 or UGC_RS15265

7. Hydrolysis of L-alanyl-L-threonine, EC 3.4.11.23
   L-alanyl-L-threonine + H2O <-> L-alanine + L-threonine  (cytosol)
   Genes: UGC_RS17145 or UGC_RS12090 or UGC_RS15265

8. Hydrolysis of L-methionyl-L-alanine, EC 3.4.11.23
   H2O + L-methionyl-L-alanine <-> L-alanine + L-methionine  (cytosol)
   Genes: UGC_RS17145 or UGC_RS12090 or UGC_RS15265

9. Hydrolysis of Glycyl-L-methionine, EC 3.4.11.23
   Glycyl-L-methionine + H2O <-> Glycine + L-methionine  (cytosol)
   Genes: UGC_RS17145 or UGC_RS12090 or UGC_RS15265

10. Hydrolysis of Glycyl-L-asparagine, EC 3.4.11.23
   Glycyl-L-asparagine + H2O <-> L-asparagine + Glycine  (cytosol)
   Genes: UGC_RS17145 or UGC_RS12090 or UGC_RS15265

11. Hydrolysis of Glycyl-L-aspartate, EC 3.4.11.23
   Glycyl-L-aspartate + H2O <-> L-aspartate + Glycine  (cytosol)
   Genes: UGC_RS17145 or UGC_RS12090 or UGC_RS15265

12. Hydrolysis of Glycyl-L-glutamine, EC 3.4.11.23
   Glycyl-L-glutamine + H2O <-> L-glutamine + Glycine  (cytosol)
   Genes: UGC_RS17145 or UGC_RS12090 or UGC_RS15265

13. Hydrolysis of Glycyl-L-glutamate, EC 3.4.11.23
   Glycyl-L-glutamate + H2O <-> L-glutamate + Glycine  (cytosol)
   Genes: UGC_RS17145 or UGC_RS12090 or UGC_RS15265

14. Hydrolysis of Glycylleucine, EC 3.4.11.2
   Glycylleucine + H2O <-> Glycine + L-leucine  (cytosol)
   Genes: UGC_RS17145 or UGC_RS12090 or UGC_RS15265

15. Hydrolysis of Glycylphenylalanine, EC 3.4.11.2
   Glycylphenylalanine + H2O <-> Glycine + L-phenylalanine  (cytosol)
   Genes: UGC_RS17145 or UGC_RS12090 or UGC_RS15265

16. Hydrolysis of Prolylglycine, EC 3.4.13.18
   Glycylproline + H2O <-> Glycine + L-proline  (cytosol)
   Genes: UGC_RS17145 or UGC_RS12090 or UGC_RS15265

17. Hydrolysis of Glycyl-L-tyrosine, EC 3.4.11.23
   Glycyl-L-tyrosine + H2O <-> Glycine + L-tyrosine  (cytosol)
   Genes: UGC_RS17145 or UGC_RS12090 or UGC_RS15265

18. Gly-Cys aminopeptidase
   Gly-Cys + H2O -> L-cysteine + Glycine  (cytosol)
   Genes: UGC_RS17145 or UGC_RS12090 or UGC_RS15265

Genes: UGC_RS17145, UGC_RS12090, UGC_RS15265

Subsystem: Peptide metabolism